Metabolism of Aromatic Compounds in Bacillus subtilis subsp. subtilis str. 168
Subsystem of Model Exported from COBRA Toolbox (felipeg210303/GEMcompare), a genome-scale metabolic model of Bacillus subtilis subsp. subtilis str. 168. It holds 10 reactions and 5 genes.

reaction | equation | compartment | EC | gene rule | PMID
R00818: Salicylate hydroxylase (EC 1.14.13.1) | Salicylate|o-Hydroxybenzoic acid|Salicylic acid|SALC|salicylate + 2 H+|h+ + NADH|DPNH|Nicotinamide adenine dinucleotide - reduced|Nicotinamideadeninedinucleotide-reduced|nadh + Oxygen|O2|o2|dioxygen => Catechol|1,2-Benzenediol|o-Benzenediol|1,2-Dihydroxybenzene|Brenzcatechin|Pyrocatechol|catechol + CO2|Carbon dioxide|co2 + H2O|Water|HO-|OH-|h2o + NAD+|NAD|Nicotinamide adenine dinucleotide|DPN|Diphosphopyridine nucleotide|Nadide|Nicotinamideadeninedinucleotide|nad | unknown or cytosol or extracellular | - | flvM [BSU07230] | -
R05590: Aliphatic amidase amiE (EC 3.5.1.4) | Benzamide + H2O|Water|HO-|OH-|h2o => Benzoate|Benzoic acid|Benzenecarboxylic acid|Phenylformic acid|Dracylic acid|benzoate + NH3|Ammonia|Ammonium|NH4+|NH4plus|nh4+ | unknown or cytosol or extracellular | - | mtnU [BSU13570] | -
R02698: 4-hydroxyphenylacetate 3-monooxygenase (EC 1.14.13.3) | 4-Hydroxyphenylacetate|4-Hydroxyphenylacetic acid|4-Hydroxyphenyl acetate|4-hydroxyphenylacetate + H+|h+ + NADH|DPNH|Nicotinamide adenine dinucleotide - reduced|Nicotinamideadeninedinucleotide-reduced|nadh + Oxygen|O2|o2|dioxygen => 3,4-Dihydroxyphenylacetate|3,4-Dihydroxyphenylacetic acid|3,4-Dihydroxyphenyl acetate|3,4-Dihydroxyphenyl acetic acid|Homoprotocatechuate + H2O|Water|HO-|OH-|h2o + NAD+|NAD|Nicotinamide adenine dinucleotide|DPN|Diphosphopyridine nucleotide|Nadide|Nicotinamideadeninedinucleotide|nad | unknown or cytosol or extracellular | - | yoaI [BSU18620] | -
R03299: 4-hydroxyphenylacetate 3-monooxygenase (EC 1.14.13.3) | 3-Hydroxyphenylacetate + H+|h+ + NADH|DPNH|Nicotinamide adenine dinucleotide - reduced|Nicotinamideadeninedinucleotide-reduced|nadh + Oxygen|O2|o2|dioxygen => 3,4-Dihydroxyphenylacetate|3,4-Dihydroxyphenylacetic acid|3,4-Dihydroxyphenyl acetate|3,4-Dihydroxyphenyl acetic acid|Homoprotocatechuate + H2O|Water|HO-|OH-|h2o + NAD+|NAD|Nicotinamide adenine dinucleotide|DPN|Diphosphopyridine nucleotide|Nadide|Nicotinamideadeninedinucleotide|nad | unknown or cytosol or extracellular | - | yoaI [BSU18620] | -
R04986: hydroxyaromatic non-oxidative decarboxylase protein B (EC 4.1.1.-) | 3-Octaprenyl-4-hydroxybenzoate|3-octaprenyl-4-hydroxybenzoate + H+|h+ => 2-Octaprenylphenol|2-octaprenylphenol + CO2|Carbon dioxide|co2 | unknown or cytosol or extracellular | - | ubiX [BSU03630] | -
R05389: 4-oxalocrotonate tautomerase (EC 5.3.2.-) | 2-Hydroxy-5-methyl-cis,cis-muconate <=> 2-Oxo-5-methyl-cis-muconate|2-oxo-5-methyl-cis-muconate | unknown or cytosol or extracellular | - | hmtB [BSU37540] | -
R05632: Salicylate hydroxylase (EC 1.14.13.1) | 1-Hydroxy-2-naphthoate|1-Hydroxy-2-naphthoic acid|1-Naphthol-2-carboxylic acid + 2 H+|h+ + NADH|DPNH|Nicotinamide adenine dinucleotide - reduced|Nicotinamideadeninedinucleotide-reduced|nadh + Oxygen|O2|o2|dioxygen => Naphthalene-1,2-diol|1,2-Naphthalenediol|beta-Naphthohydroquinone|1,2-Dihydroxynaphthalene + CO2|Carbon dioxide|co2 + H2O|Water|HO-|OH-|h2o + NAD+|NAD|Nicotinamide adenine dinucleotide|DPN|Diphosphopyridine nucleotide|Nadide|Nicotinamideadeninedinucleotide|nad | unknown or cytosol or extracellular | - | flvM [BSU07230] | -
R06915: Salicylate hydroxylase (EC 1.14.13.1) | 3-Methylsalicylate + 2 H+|h+ + NADH|DPNH|Nicotinamide adenine dinucleotide - reduced|Nicotinamideadeninedinucleotide-reduced|nadh + Oxygen|O2|o2|dioxygen => 2,3-Dihydroxytoluene|3-Methylcatechol + CO2|Carbon dioxide|co2 + H2O|Water|HO-|OH-|h2o + NAD+|NAD|Nicotinamide adenine dinucleotide|DPN|Diphosphopyridine nucleotide|Nadide|Nicotinamideadeninedinucleotide|nad | unknown or cytosol or extracellular | - | flvM [BSU07230] | -
R06936: Salicylate hydroxylase (EC 1.14.13.1) | 4-Hydroxymethylsalicylate|2-Hydroxy-4-hydroxymethylbenzoic acid + 2 H+|h+ + NADH|DPNH|Nicotinamide adenine dinucleotide - reduced|Nicotinamideadeninedinucleotide-reduced|nadh + Oxygen|O2|o2|dioxygen => 4-Hydroxymethylcatechol + CO2|Carbon dioxide|co2 + H2O|Water|HO-|OH-|h2o + NAD+|NAD|Nicotinamide adenine dinucleotide|DPN|Diphosphopyridine nucleotide|Nadide|Nicotinamideadeninedinucleotide|nad | unknown or cytosol or extracellular | - | flvM [BSU07230] | -
R06939: Salicylate hydroxylase (EC 1.14.13.1) | 4-Methylsalicylate|m-Cresotic acid|2-Hydroxy-4-methylbenzoic acid + 2 H+|h+ + NADH|DPNH|Nicotinamide adenine dinucleotide - reduced|Nicotinamideadeninedinucleotide-reduced|nadh + Oxygen|O2|o2|dioxygen => 4-Methylcatechol|3,4-Dihydroxytoluene|1,2-Dihydroxy-4-methylbenzene|4-Methyl-1,2-benzenediol + CO2|Carbon dioxide|co2 + H2O|Water|HO-|OH-|h2o + NAD+|NAD|Nicotinamide adenine dinucleotide|DPN|Diphosphopyridine nucleotide|Nadide|Nicotinamideadeninedinucleotide|nad | unknown or cytosol or extracellular | - | flvM [BSU07230] | -